One subsystem of AGORA2 Streptococcus agalactiae CCUG 49087, a genome-scale metabolic model of Streptococcus agalactiae CCUG 49087, version 2.01: 60 reactions and 34 genes.

- CMP + 2 H+ + Plasmenylethanolamine <-> 1-Alkenyl-2-acylglycerol + CDP-ethanolamine(1-) in the cytosol. R07384, encoded by WP_000480024.1 or SAG0079_RS112815.
- N-Acetyl-beta-D-mannosaminyl-1,4-N-acetyl-D- glucosaminyldiphosphoundecaprenol + 45 CDPglycerol <-> 45 CMP + 45 H+ + Prenol-45n teichoic acid in the cytosol. CDP-glycerol polyglycerophosphate glycerophosphotransferase, no gene assigned.
- 45 D-alanine + 45 ATP + Prenol-45n teichoic acid -> 45 AMP + 45 H2O + 45 Diphosphate + Prenol-45n teichoic acid-alanine substituted in the cytosol. D-alanine-polyphosphoribitol ligase, encoded by SAG0079_RS113670 and SAG0079_RS113655 and (SAG0079_RS113665 or dltC) and SAG0079_RS113660.
- Peptidoglycan polymer (n-1 subunits) + Prenol-45n teichoic acid-alanine substituted <-> glycerol teichoic acid (n=45), linked, D-ala substituted + Undecaprenyl phosphate in the cytosol. Teichoic acid D-alanine substituted export, no gene assigned.
- UDP-N-acetyl-alpha-D-glucosamine(2-) + Undecaprenyl phosphate -> UMP + Undecaprenyl diphospho N-acetyl-glucosamine in the cytosol. UDP-N-acetylglucosamine:undecaprenylphosphate N-acetylglucosamine -1-phosphate transferase (EC 2.7.8.33), encoded by SAG0079_RS115845.
- H2O + 30 UDP-N-acetyl-D-galactosamine(2-) + 30 UDPglucose <-> minor teichoic acid (acetylgalactosamine glucose phosphate, n=30) + 30 UDP + 30 UMP in the cytosol. Minor teichoic acid synthesis (n=30), no gene assigned.
- UDP-N-acetylmuramoyl-L-alanyl-gamma-D-glutamyl-L-lysyl-D-alanyl-D-alanine + Undecaprenyl phosphate -> Undecaprenyl-diphospho-N-acetylmuramoyl-L-alanyl-gamma-D-glutamyl-L-lysyl-D-alanyl-D-alanine + UMP in the cytosol. phospho-N-acetylmuramoyl-pentapeptide-transferase (gamma-glutamate) (EC 2.7.8.13), encoded by WP_000480024.1 or SAG0079_RS112815.
- Undecaprenyl-diphospho-N-acetylmuramoyl-L-alanyl-gamma-D-glutamyl-L-lysyl-D-alanyl-D-alanine + UDP-N-acetyl-alpha-D-glucosamine(2-) -> H+ + Undecaprenyl-diphospho-N-acetylmuramoyl-(N-acetylglucosamine)-L-alanyl-gamma-D-glutamyl-L-lysyl-D-alanyl-D-alanine + UDP in the cytosol. UDP-N-acetylglucosamine-N-acetylmuramyl-(pentapeptide)pyrophosphoryl-undecaprenol N-acetylglucosamine transferase (EC 2.4.1.227), encoded by SAG0079_RS116970 or QOR44_RS02635.
- ATP + Ammonium + Undecaprenyl-diphospho-N-acetylmuramoyl-(N-acetylglucosamine)-L-alanyl-gamma-D-glutamyl-L-lysyl-D-alanyl-D-alanine -> ADP + H+ + phosphate + Undecaprenyl-diphospho-N-acetylmuramoyl-(N-acetylglucosamine)-L-alanyl-D-isoglutaminyl-L-lysyl-D-alanyl-D-alanine in the cytosol. glutamine synthetase (uaaGgla) (EC 6.3.1.2), encoded by SAG0079_RS113785.
- Undecaprenyl phosphate + UDP-N-acetylmuramoyl-L-alanyl-D-glutamyl-meso-2,6-diaminopimeloyl-D-alanyl-D-alanine -> Undecaprenyl-diphospho-N-acetylmuramoyl-L-alanyl-D-glutamyl-meso-2,6-diaminopimeloyl-D-alanyl-D-alanine + UMP in the cytosol. phospho-N-acetylmuramoyl-pentapeptide-transferase (meso-2,6-diaminopimelate) (EC 2.7.8.13), encoded by WP_000480024.1 or SAG0079_RS112815.
- UDP-N-acetyl-alpha-D-glucosamine(2-) + Undecaprenyl-diphospho-N-acetylmuramoyl-L-alanyl-D-glutamyl-meso-2,6-diaminopimeloyl-D-alanyl-D-alanine -> H+ + Undecaprenyl-diphospho-N-acetylmuramoyl-(N-acetylglucosamine)-L-ala-D-glu-meso-2,6-diaminopimeloyl-D-ala-D-ala + UDP in the cytosol. UDP-N-acetylglucosamine-N-acetylmuramyl-(pentapeptide)pyrophosphoryl-undecaprenol N-acetylglucosamine transferase (EC 2.4.1.227), encoded by SAG0079_RS116970 or QOR44_RS02635.
- ATP + Ammonium + Undecaprenyl-diphospho-N-acetylmuramoyl-(N-acetylglucosamine)-L-ala-D-glu-meso-2,6-diaminopimeloyl-D-ala-D-ala -> ADP + H+ + phosphate + Undecaprenyl-diphospho-N-acetylmuramoyl-(N-acetylglucosamine)-L-alanyl-D-glutaminyl-meso-2,6-diaminopimeloyl-D-alanyl-D-alanine in the cytosol. glutamine synthetase (uaagmda) (EC 6.3.1.2), encoded by SAG0079_RS113785.
- Peptidoglycan polymer (n-1 subunits) + H+ + Undecaprenyl-diphospho-N-acetylmuramoyl-(N-acetylglucosamine)-L-ala-D-glu-meso-2,6-diaminopimeloyl-D-ala-D-ala -> Peptidoglycan polymer (n subunits) + CO2 + Undecaprenyl diphosphate in the cytosol. Peptidoglycan subunit synthesis, encoded by SAG0079_RS112765 or SAG0079_RS118265 or SAG0079_RS118640.
- H2O + Undecaprenyl diphosphate -> H+ + phosphate + Undecaprenyl phosphate in the cytosol. undecaprenyl-diphosphatase (EC 3.6.1.27), encoded by WP_000905327.1 or SAG0079_RS115855.
- Peptidoglycan polymer (n-1 subunits) + Prenol-45n teichoic acid-glucose substituted <-> glycerol teichoic acid (n=45), linked, glucose substituted + Undecaprenyl phosphate in the cytosol. Teichoic acid glucose substituted export, no gene assigned.
- Peptidoglycan polymer (n-1 subunits) + Prenol-45n teichoic acid <-> glycerol teichoic acid (n=45), linked, unsubstituted + Undecaprenyl phosphate in the cytosol. Teichoic acid unsubstituted export, no gene assigned.
- Prenol-45n teichoic acid + 45 UDPglucose <-> 45 H+ + Prenol-45n teichoic acid-glucose substituted + 45 UDP in the cytosol. Polyglycerol-phosphate alpha-glucosyltransferase, no gene assigned.
- Ethanolamine -> Acetaldehyde + Ammonium in the cytosol. Ethanolamine ammonia-lyase (EC 4.3.1.7), encoded by SAG0079_RS116460 or WP_000625675.1.
- Acetyl-CoA + D-Glucosamine 1-phosphate -> N-Acetyl-D-glucosamine 1-phosphate + CoA + H+ in the cytosol. glucosamine-1-phosphate N-acetyltransferase (EC 2.3.1.157), encoded by 1154818.3.559_5_4.peg.
- ATP + Ammonium + Undecaprenyl-diphospho-N-acetylmuramoyl-(N-acetylglucosamine)-L-alanyl-D-glutamyl-L-lysyl-D-alanyl-D-alanine -> ADP + H+ + phosphate + Undecaprenyl-diphospho-N-acetylmuramoyl-(N-acetylglucosamine)-L-alanyl-D-glutaminyl-L-lysyl-D-alanyl-D-alanine in the cytosol. glutamine synthetase (uaaAgld) (EC 6.3.1.2), encoded by SAG0079_RS113785.
- Glycerol 3-phosphate + fa6coa,Iso-C16:0 CoA Isohexadecanoyl-CoA <-> 1-hexadecanoyl-sn-glycerol 3-phosphate + CoA in the cytosol. Hexadecanoyl(palmitoyl)-glycerol-3-phosphate O-acyltransferase, encoded by WP_001021321.1 or (SAG0079_RS116590 and SAG0079_RS112335).
- 1,2-Diisoheptadecanoyl-sn-glycerol + UDPglucose <-> H+ + Monoglucosyl-1,2 diisoheptadecanoylglycerol + UDP in the cytosol. isoheptadecanoyl-UDP-glucosyltransferase (monoglucosyl), no gene assigned.
- Monoglucosyl-1,2 diisoheptadecanoylglycerol + UDPglucose <-> Diglucosyl-1,2 diisoheptadecanoylglycerol + H+ + UDP in the cytosol. isoheptadecanoyl-UDP-glucosyltransferase (diglucosyl), no gene assigned.
- 24 CDPglycerol + Diglucosyl-1,2 diisoheptadecanoylglycerol <-> 24 CMP + 24 H+ + Isoheptadecanoyllipoteichoic acid (n=24), linked, unsubstituted in the cytosol. isoheptadecanoyl-lipoteichoic acid synthesis (n=24), linked, unsubstituted (EC 2.7.8.12), no gene assigned.
- Isoheptadecanoyllipoteichoic acid (n=24), linked, unsubstituted + 24 UDPglucose <-> 24 H+ + Isoheptadecanoyllipoteichoic acid (n=24), linked, glucose substituted + 24 UDP in the cytosol. Isoheptadecanoyl-lipoteichoic acid synthesis n=24 linked glucose substituted, no gene assigned.
- 24 D-alanine + 24 ATP + Isoheptadecanoyllipoteichoic acid (n=24), linked, unsubstituted -> 24 AMP + 24 H2O + Isoheptadecanoyllipoteichoic acid (n=24), linked, D-alanine substituted + 24 Diphosphate in the cytosol. Isoheptadecanoyl-lipoteichoic acid synthesis n=24 unlinked D-alanine substituted, encoded by SAG0079_RS113670.
- Isoheptadecanoyllipoteichoic acid (n=24), linked, unsubstituted + 24 UDP-N-acetyl-alpha-D-glucosamine(2-) <-> 24 H+ + Isoheptadecanoyllipoteichoic acid (n=24), linked, N-acetyl-D-glucosamine + 24 UDP in the cytosol. isoheptadecanoyl-lipoteichoic acid synthesis (n=24), linked, N-acetylglucosamine substituted (EC 2.7.8.-), encoded by SAG0079_RS115845.
- D-Glucosamine 1-phosphate <-> D-Glucosamine 6-phosphate in the cytosol. phosphoglucosamine mutase (EC 5.4.2.10), encoded by 1154818.3.1906_3.peg.
- Glycerol 3-phosphate + Stearoyl-CoA (n-C18:0CoA) -> 1-octadecanoyl-sn-glycerol 3-phosphate + CoA in the cytosol. Stearoyl-glycerol-3-phosphate O-acyltransferase, encoded by WP_001021321.1 or (SAG0079_RS112335 and SAG0079_RS116590).
- 1,2-Diacyl-sn-glycerol (dioctadecanoyl, n-C18:0) + UDPglucose -> H+ + Monoglucosyl-1,2 distearoylglycerol + UDP in the cytosol. Stearoyl-UDP-glucosyltransferase monoglucosyl, no gene assigned.
- Monoglucosyl-1,2 distearoylglycerol + UDPglucose -> Diglucosyl-1,2 distearoylglycerol + H+ + UDP in the cytosol. Stearoyl-UDP-glucosyltransferase diglucosyl, no gene assigned.
- 24 CDPglycerol + Diglucosyl-1,2 distearoylglycerol <-> 24 CMP + 24 H+ + Stearoyllipoteichoic acid (n=24), linked, unsubstituted in the cytosol. stearoyl-lipoteichoic acid synthesis (n=24), linked, unsubstituted (EC 2.7.8.12), no gene assigned.
- Stearoyllipoteichoic acid (n=24), linked, unsubstituted + 24 UDPglucose <-> 24 H+ + Stearoyllipoteichoic acid (n=24), linked, glucose substituted + 24 UDP in the cytosol. Stearoyl-lipoteichoic acsd synthesis n=24 linked glucose substituted, no gene assigned.
- 24 D-alanine + 24 ATP + Stearoyllipoteichoic acid (n=24), linked, unsubstituted -> 24 AMP + 24 H2O + 24 Diphosphate + Stearoyllipoteichoic acid (n=24), linked, D-alanine substituted in the cytosol. Stearoyl-lipoteichoic acid synthesis n=24 unlinked D-alanine substituted, encoded by SAG0079_RS113670.
- Stearoyllipoteichoic acid (n=24), linked, unsubstituted + 24 UDP-N-acetyl-alpha-D-glucosamine(2-) <-> 24 H+ + Stearoyllipoteichoic acid (n=24), linked, N-acetyl-D-glucosamine + 24 UDP in the cytosol. stearoyl-lipoteichoic acid synthesis (n=24), linked, N-acetylglucosamine substituted (EC 2.7.8.-), encoded by SAG0079_RS115845.
- Glycerol 3-phosphate + Tetradecanoyl-CoA (n-C14:0CoA) <-> 1-tetradecanoyl-sn-glycerol 3-phosphate + CoA in the cytosol. Tetradecanoyl-CoA(myristoyl)-glycerol-3-phosphate O-acyltransferase, encoded by WP_001021321.1 or (SAG0079_RS112335 and SAG0079_RS116590).
- dTDP-4-dehydro-6-deoxy-alpha-D-glucose(2-) -> dTDP-4-dehydro-6-deoxy-L-mannose(2-) in the cytosol. DTDP-4-Dehydrorhamnose 3, 5-Epimerase (EC 5.1.3.13), encoded by SAG0079_RS116065 or WP_000139163.1.
- 24 CDPglycerol + Diglucosyl-1,2 dianteisoheptadecanoylglycerol <-> Anteisoheptadecanoyllipoteichoic acid (n=24), linked, unsubstituted + 24 CMP + 24 H+ in the cytosol. anteisoheptadecanoyl-lipoteichoic acid synthesis (n=24), linked, unsubstituted (EC 2.7.8.12), no gene assigned.
- Anteisoheptadecanoyllipoteichoic acid (n=24), linked, unsubstituted + 24 UDPglucose <-> Anteisoheptadecanoyllipoteichoic acid (n=24), linked, glucose substituted + 24 H+ + 24 UDP in the cytosol. Anteisoheptadecanoyl-lipoteichoic acid synthesis n=24 linked glucose substituted, no gene assigned.
- Anteisoheptadecanoyllipoteichoic acid (n=24), linked, unsubstituted + 24 D-alanine + 24 ATP -> Anteisoheptadecanoyllipoteichoic acid (n=24), linked, D-alanine substituted + 24 AMP + 24 H2O + 24 Diphosphate in the cytosol. Anteisoheptadecanoyl-lipoteichoic acid synthesis n=24 unlinked D-alanine substituted, encoded by SAG0079_RS113670.
- Anteisoheptadecanoyllipoteichoic acid (n=24), linked, unsubstituted + 24 UDP-N-acetyl-alpha-D-glucosamine(2-) <-> Anteisoheptadecanoyllipoteichoic acid (n=24), linked, N-acetyl-D-glucosamine + 24 H+ + 24 UDP in the cytosol. anteisoheptadecanoyl-lipoteichoic acid synthesis (n=24), linked, N-acetylglucosamine substituted (EC 2.7.8.-), encoded by SAG0079_RS115845.
- 24 D-alanine + 24 ATP + Myristoyllipoteichoic acid (n=24), linked, unsubstituted -> 24 AMP + 24 H2O + Myristoyllipoteichoic acid (n=24), linked, D-alanine substituted + 24 Diphosphate in the cytosol. Myristoyl-lipoteichoic acid synthesis n=24 unlinked D-alanine substituted, encoded by SAG0079_RS113670.
- 24 D-alanine + 24 ATP + Palmitoyllipoteichoic acid (n=24), linked, unsubstituted -> 24 AMP + 24 H2O + Palmitoyllipoteichoic acid (n=24), linked, D-alanine substituted + 24 Diphosphate in the cytosol. Palmitoyl-lipoteichoic acid synthesis n=24 unlinked D-alanine substituted, encoded by SAG0079_RS113670.
- Anteisopentadecanoyllipoteichoic acid (n=24), linked, unsubstituted + 24 D-alanine + 24 ATP -> Anteisopentadecanoyllipoteichoic acid (n=24), linked, D-alanine substituted + 24 AMP + 24 H2O + 24 Diphosphate in the cytosol. Anteisopentadecanoyl-lipoteichoic acid synthesis n=24 unlinked D-alanine substituted, encoded by SAG0079_RS113670.
- 24 D-alanine + 24 ATP + Isotetradecanoyllipoteichoic acid (n=24), linked, unsubstituted -> 24 AMP + 24 H2O + Isotetradecanoyllipoteichoic acid (n=24), linked, D-alanine substituted + 24 Diphosphate in the cytosol. Isotetradecanoyl-lipoteichoic acid synthesis n=24 unlinked D-alanine substituted, encoded by SAG0079_RS113670.
- 24 D-alanine + 24 ATP + Isopentadecanoyllipoteichoic acid (n=24), linked, unsubstituted -> 24 AMP + 24 H2O + Isopentadecanoyllipoteichoic acid (n=24), linked, D-alanine substituted + 24 Diphosphate in the cytosol. Isopentadecanoyl-lipoteichoic acid synthesis n=24 unlinked D-alanine substituted, encoded by SAG0079_RS113670.
- 24 D-alanine + 24 ATP + Isohexadecanoyllipoteichoic acid (n=24), linked, unsubstituted -> 24 AMP + 24 H2O + Isohexadecanoyllipoteichoic acid (n=24), linked, D-alanine substituted + 24 Diphosphate in the cytosol. Isohexadecanoyl-lipoteichoic acid synthesis n=24 unlinked D-alanine substituted, encoded by SAG0079_RS113670.
- Myristoyllipoteichoic acid (n=24), linked, unsubstituted + 24 UDP-N-acetyl-alpha-D-glucosamine(2-) <-> 24 H+ + Myristoyllipoteichoic acid (n=24), linked, N-acetyl-D-glucosamine + 24 UDP in the cytosol. myristoyl-lipoteichoic acid synthesis (n=24), linked, N-acetylglucosamine substituted (EC 2.7.8.-), encoded by SAG0079_RS115845.
- Palmitoyllipoteichoic acid (n=24), linked, unsubstituted + 24 UDP-N-acetyl-alpha-D-glucosamine(2-) <-> 24 H+ + Palmitoyllipoteichoic acid (n=24), linked, N-acetyl-D-glucosamine + 24 UDP in the cytosol. palmitoyl-lipoteichoic acid synthesis (n=24), linked, N-acetylglucosamine substituted (EC 2.7.8.-), encoded by SAG0079_RS115845.
- Anteisopentadecanoyllipoteichoic acid (n=24), linked, unsubstituted + 24 UDP-N-acetyl-alpha-D-glucosamine(2-) <-> Anteisopentadecanoyllipoteichoic acid (n=24), linked, N-acetyl-D-glucosamine + 24 H+ + 24 UDP in the cytosol. anteisopentadecanoyl-lipoteichoic acid synthesis (n=24), linked, N-acetylglucosamine substituted (EC 2.7.8.-), encoded by SAG0079_RS115845.
- Isotetradecanoyllipoteichoic acid (n=24), linked, unsubstituted + 24 UDP-N-acetyl-alpha-D-glucosamine(2-) <-> 24 H+ + Isotetradecanoyllipoteichoic acid (n=24), linked, N-acetyl-D-glucosamine + 24 UDP in the cytosol. isotetradecanoyl-lipoteichoic acid synthesis (n=24), linked, N-acetylglucosamine substituted (EC 2.7.8.-), encoded by SAG0079_RS115845.
- Isopentadecanoyllipoteichoic acid (n=24), linked, unsubstituted + 24 UDP-N-acetyl-alpha-D-glucosamine(2-) <-> 24 H+ + Isopentadecanoyllipoteichoic acid (n=24), linked, N-acetyl-D-glucosamine + 24 UDP in the cytosol. isopentadecanoyl-lipoteichoic acid synthesis (n=24), linked, N-acetylglucosamine substituted (EC 2.7.8.-), encoded by SAG0079_RS115845.
- Isohexadecanoyllipoteichoic acid (n=24), linked, unsubstituted + 24 UDP-N-acetyl-alpha-D-glucosamine(2-) <-> 24 H+ + Isohexadecanoyllipoteichoic acid (n=24), linked, N-acetyl-D-glucosamine + 24 UDP in the cytosol. isohexadecanoyl-lipoteichoic acid synthesis (n=24), linked, N-acetylglucosamine substituted (EC 2.7.8.-), encoded by SAG0079_RS115845.
- H+ + NADPH + UDP-N-acetyl-3-O-(1-carboxyvinyl)-D-glucosamine -> NADP+ + UDP-N-acetylmuramate in the cytosol. UDP-N-acetylenolpyruvoylglucosamine reductase (EC 1.1.1.158), encoded by murB or SAG0079_RS112125.
- L-alanine + ATP + UDP-N-acetylmuramate -> ADP + H+ + phosphate + UDP-N-acetylmuramoyl-L-alanine in the cytosol. UDP-N-acetylmuramoyl-L-alanine synthetase (EC 6.3.2.8), encoded by SAG0079_RS114465.
- ATP + D-Glutamate + UDP-N-acetylmuramoyl-L-alanine -> ADP + H+ + phosphate + UDP-N-acetylmuramoyl-L-alanyl-D-glutamate in the cytosol. UDP-N-acetylmuramoyl-L-alanyl-D-glutamate synthetase (EC 6.3.2.9), encoded by SAG0079_RS116965 or WP_000849678.1.
- ATP + L-lysine + UDP-N-acetylmuramoyl-L-alanyl-D-glutamate <-> ADP + H+ + phosphate + UDP-N-acetylmuramoyl-L-alanyl-alpha-D-glutamyl-L-lysine in the cytosol. UDP-N-acetylmuramoyl-L-alanyl-D-glutamate:L-lysine ligase, encoded by SAG0079_RS116210 or WP_000412418.1.
- meso-2,6-Diaminoheptanedioate + ATP + UDP-N-acetylmuramoyl-L-alanyl-D-glutamate -> ADP + H+ + phosphate + UDP-N-acetylmuramoyl-L-alanyl-D-gamma-glutamyl-meso-2,6-diaminopimelate in the cytosol. UDP-N-acetylmuramoyl-L-alanyl-D-glutamyl-meso-2,6-diaminopimelate synthetase (EC 6.3.2.13), encoded by WP_000628277.1.
- D-Alanyl-D-alanine + ATP + UDP-N-acetylmuramoyl-L-alanyl-D-gamma-glutamyl-meso-2,6-diaminopimelate -> ADP + H+ + phosphate + UDP-N-acetylmuramoyl-L-alanyl-D-glutamyl-meso-2,6-diaminopimeloyl-D-alanyl-D-alanine in the cytosol. UDP-N-acetylmuramoyl-L-alanyl-D-glutamyl-meso-2,6-diaminopimeloyl-D-alanyl-D-alanine synthetase (EC 6.3.2.15), no gene assigned.
- Farnesyl diphosphate + 8 Isopentenyl diphosphate -> 8 Diphosphate + Undecaprenyl diphosphate in the cytosol. Undecaprenyl diphosphate synthase (EC 2.5.1.31), encoded by SAG0079_RS114990.

Genes: SAG0079_RS115845, SAG0079_RS113670, SAG0079_RS113655, SAG0079_RS113665, dltC, SAG0079_RS113660, SAG0079_RS116210, WP_000412418.1, WP_000480024.1, SAG0079_RS112815, SAG0079_RS116460, WP_000625675.1, 1154818.3.559_5_4.peg, SAG0079_RS113785, WP_001021321.1, SAG0079_RS116590, SAG0079_RS112335, SAG0079_RS112765, SAG0079_RS118265, SAG0079_RS118640, 1154818.3.1906_3.peg, SAG0079_RS116065, WP_000139163.1, WP_000628277.1, SAG0079_RS116970, QOR44_RS02635, SAG0079_RS116965, WP_000849678.1, SAG0079_RS114465, murB, SAG0079_RS112125, WP_000905327.1, SAG0079_RS115855, SAG0079_RS114990

Subsystem: Cell wall biosynthesis